One subsystem of Homo sapiens (RyanYip-Kat/scCompass), a genome-scale metabolic model of Homo sapiens: 3 reactions and 3 genes.

1. D-Alanine transport to perixosome
   D-Alanine [cytosol] => D-Alanine [peroxisome/glyoxysome]

2. D-Alanine Oxidase (x), EC 1.4.3.19, 1.4.3.3
   D-Alanine + H2O + O2 => Hydrogen peroxide + Ammonium + Pyruvate  (peroxisome/glyoxysome)
   Genes: DAO

3. Pyruvate peroxisomal transport via proton symport
   H+ [cytosol] + Pyruvate [cytosol] <=> H+ [peroxisome/glyoxysome] + Pyruvate [peroxisome/glyoxysome]
   Genes: SLC16A1 or SLC16A7

Genes: DAO, SLC16A1, SLC16A7

Subsystem: D-alanine metabolism